Cardiolipin Biosynthesis CL(14:0/18:1(9Z)/18:0/16:0) (PW764650)

Organism: Escherichia coli
Category: Metabolic

Reactions among these elements
1. Dihydroxyacetone phosphate + Hydrogen Ion + NADPH => NADP + Glycerol 3-phosphate; enzyme: glycerol-3-phosphate dehydrogenase (aerobic) (gpsA)
2. 3-Hydroxydodecanoyl-CoA + Glycerol 3-phosphate => Coenzyme A + LysoPA(12:0(3-OH)/0:0); enzyme: glycerol-3-phosphate acyltransferase (plsB)
3. LysoPA(12:0(3-OH)/0:0) + acyl-[acp]  => PA(12:0(3-OH)/18:1(9Z)) + a holo-[acyl-carrier protein]; enzyme: 1-acylglycerol-3-phosphate O-acyltransferase (plsC)
4. PA(12:0(3-OH)/18:1(9Z)) + Cytidine triphosphate + Hydrogen Ion => CDP-DG(12:0(3-OH)/18:1(9Z)) + Pyrophosphate; enzyme: CDP-diglyceride synthetase (cdsA)
5. 2 CDP-DG(12:0(3-OH)/18:1(9Z)) + Glycerol 3-phosphate => 2 PGP(12:0(3-OH)/18:1(9Z)) + Cytidine monophosphate + Hydrogen Ion; enzyme: phosphatidylglycerophosphate synthase (pgsA)
6. 2 PGP(12:0(3-OH)/18:1(9Z)) + Water => 2 PG(12:0(3-OH)/18:1(9Z)) + Phosphate; enzyme: phosphatidylglycerophosphatase  (pgpB, pgpA)
7. 2 PG(12:0(3-OH)/18:1(9Z)) => Glycerol + CL(12:0(3-OH)/18:1(9Z)/12:0(3-OH)/18:1(9Z)); enzyme: cardiolipin synthase (clsB, clsA)
8. CDP-DG(12:0(3-OH)/18:1(9Z)) + L-Serine => Cytidine monophosphate + Hydrogen Ion + PS(12:0(3-OH)/18:1(9Z)); enzyme: phosphatidylserine synthase (pssA)
9. PS(12:0(3-OH)/18:1(9Z)) + Hydrogen Ion => PE(12:0(3-OH)/18:1(9Z)) + Carbon dioxide; enzyme: phosphatidylserine decarboxylase (psd)
10. PG(12:0(3-OH)/18:1(9Z)) + PE(12:0(3-OH)/18:1(9Z)) => Ethanolamine + CL(12:0(3-OH)/18:1(9Z)/12:0(3-OH)/18:1(9Z)); enzyme: cardiolipin synthase c (clsC)
11. LysoPA(12:0(3-OH)/0:0) + Oleoyl-CoA => Coenzyme A + PA(12:0(3-OH)/18:1(9Z)); enzyme: 1-acylglycerol-3-phosphate O-acyltransferase (plsC)
12. acyl-[acp]  + Glycerol 3-phosphate => a holo-[acyl-carrier protein] + LysoPA(12:0(3-OH)/0:0); enzyme: glycerol-3-phosphate acyltransferase (plsB)

Proteins
Glycerol-3-phosphate dehydrogenase [NAD(P)+] (gpsA, P0A6S7); Glycerol-3-phosphate acyltransferase (plsB, P0A7A7); 1-acyl-sn-glycerol-3-phosphate acyltransferase (plsC, P26647); Phosphatidate cytidylyltransferase (cdsA, P0ABG1); CDP-diacylglycerol--serine O-phosphatidyltransferase (pssA, P23830); Phosphatidylserine decarboxylase proenzyme (psd, P0A8K1); Phosphatidylglycerophosphatase B (pgpB, P0A924); Phosphatidylglycerophosphatase A (pgpA, P18200); Cardiolipin synthase C (clsC, P75919); Cardiolipin synthase (clsA, P0A6H8); CDP-diacylglycerol--glycerol-3-phosphate 3-phosphatidyltransferase (pgsA, P0ABF8)

Metabolites
3-Hydroxydodecanoyl-CoA; acyl-[acp] ; a holo-[acyl-carrier protein]; CDP-DG(12:0(3-OH)/18:1(9Z)); CDP-DG(22:0/22:1(11Z)); CL(12:0(3-OH)/18:1(9Z)/12:0(3-OH)/18:1(9Z)); Cytidine monophosphate; Cytidine triphosphate; Dihydroxyacetone phosphate; Ethanolamine; Glycerol; Glycerol 3-phosphate; L-Serine; LysoPA(12:0(3-OH)/0:0); NADP; NADPH; Oleoyl-CoA; PA(12:0(3-OH)/18:1(9Z)); PE(12:0(3-OH)/18:1(9Z)); PG(12:0(3-OH)/18:1(9Z)); PGP(12:0(3-OH)/18:1(9Z)); PS(12:0(3-OH)/18:1(9Z))

Summary
Phospholipids are membrane components in E. coli. The major phospholipids of E. coli are phosphatidylethanolamine, phosphatidylglycerol, and cardiolipin. All phospholipids contain sn-glycerol-3-phosphate esterified with fatty acids at the sn-1 and sn-2 positions. The reaction starts from a glycerone phosphate (dihydroxyacetone phosphate) produced in glycolysis. The glycerone phosphate is transformed into an sn-glycerol 3-phosphate (glycerol 3 phosphate) by NADPH-driven glycerol-3-phosphate dehydrogenase. sn-Glycerol 3-phosphate is transformed to a 1-acyl-sn-glycerol 3-phosphate (lysophosphatidic acid). This can be achieved by an sn-glycerol-3-phosphate acyltransferase that interacts either with a long-chain acyl-CoA or with an acyl-[acp]. The 1-acyl-sn-glycerol 3-phosphate is transformed into a 1,2-diacyl-sn-glycerol 3-phosphate (phosphatidic acid) through a 1-acylglycerol-3-phosphate O-acyltransferase. This compound is then converted into a CPD-diacylglycerol through a CTP phosphatidate cytididyltransferase. CPD-diacylglycerol can be transformed either into an L-1-phosphatidylserine or an L-1-phosphatidylglycerol-phosphate through a phosphatidylserine synthase or a phosphatidylglycerophosphate synthase, respectively. The L-1-phosphatidylserine transforms into L-1-phosphatidylethanolamine through a phosphatidylserine decarboxylase. On the other hand, L-1-phosphatidylglycerol-phosphate gets transformed into an L-1-phosphatidyl-glycerol through a phosphatidylglycerophosphatase. These 2 products combine to produce a cardiolipin and an ethanolamine. The L-1 phosphatidyl-glycerol can also interact with cardiolipin synthase resulting in a glycerol and a cardiolipin.

References
PMID 26443744